One subsystem of The Consensus Genome-Scale Metabolic Model of Yeast (hongzhonglu/digital_cell_course), a genome-scale metabolic model of Saccharomyces cerevisiae S288C: 31 reactions and 4 genes.

1. (1->3)-beta-D-glucan transport
   (1->3)-beta-D-glucan [cell envelope] <-> (1->3)-beta-D-glucan [cytoplasm]

2. ATP transport, cytoplasm-cell envelope
   ATP [cytoplasm] <-> ATP [cell envelope]

3. ADP transport, cytoplasm-cell envelope
   ADP [cytoplasm] <-> ADP [cell envelope]

4. H+ transport, cytoplasm-cell envelope
   H+ [cytoplasm] <-> H+ [cell envelope]

5. phosphate transport, cytoplasm-cell envelope
   phosphate [cytoplasm] <-> phosphate [cell envelope]
   Genes: PHO87 or PHO90 or PHO84

6. sn-glycero-3-phosphocholine transport, cell envelope-cytoplasm
   sn-glycero-3-phosphocholine [cell envelope] <-> sn-glycero-3-phosphocholine [cytoplasm]
   Genes: GIT1

7. 1-(sn-glycero-3-phospho)-1D-myo-inositol transport, cell envelope-cytoplasm
   1-(sn-glycero-3-phospho)-1D-myo-inositol [cell envelope] <-> 1-(sn-glycero-3-phospho)-1D-myo-inositol [cytoplasm]
   Genes: GIT1

8. palmitate transport, cell envelope-cytoplasm
   palmitate [cell envelope] <-> palmitate [cytoplasm]

9. palmitoleate transport, cell envelope-cytoplasm
   palmitoleate [cell envelope] <-> palmitoleate [cytoplasm]

10. stearate transport, cell envelope-cytoplasm
   stearate [cell envelope] <-> stearate [cytoplasm]

11. oleate transport, cell envelope-cytoplasm
   oleate [cell envelope] <-> oleate [cytoplasm]

12. icosanoyl-CoA transport, cell envelope-cytoplasm
   icosanoyl-CoA [cell envelope] <-> icosanoyl-CoA [cytoplasm]

13. docosanoyl-CoA transport, cell envelope-cytoplasm
   docosanoyl-CoA [cell envelope] <-> docosanoyl-CoA [cytoplasm]

14. tetracosanoyl-CoA transport, cell envelope-cytoplasm
   tetracosanoyl-CoA [cell envelope] <-> tetracosanoyl-CoA [cytoplasm]

15. hexacosanoyl-CoA transport, cell envelope-cytoplasm
   hexacosanoyl-CoA [cell envelope] <-> hexacosanoyl-CoA [cytoplasm]

16. 1-phosphatidyl-1D-myo-inositol 4,5-bisphosphate (1-16:0, 2-16:1) transport, cell envelope-cytoplasm
   1-phosphatidyl-1D-myo-inositol 4,5-bisphosphate (1-16:0, 2-16:1) [cell envelope] <-> 1-phosphatidyl-1D-myo-inositol 4,5-bisphosphate (1-16:0, 2-16:1) [cytoplasm]

17. 1-phosphatidyl-1D-myo-inositol 4,5-bisphosphate (1-16:1, 2-16:1) transport, cell envelope-cytoplasm
   1-phosphatidyl-1D-myo-inositol 4,5-bisphosphate (1-16:1, 2-16:1) [cell envelope] <-> 1-phosphatidyl-1D-myo-inositol 4,5-bisphosphate (1-16:1, 2-16:1) [cytoplasm]

18. 1-phosphatidyl-1D-myo-inositol 4,5-bisphosphate (1-18:0, 2-16:1) transport, cell envelope-cytoplasm
   1-phosphatidyl-1D-myo-inositol 4,5-bisphosphate (1-18:0, 2-16:1) [cell envelope] <-> 1-phosphatidyl-1D-myo-inositol 4,5-bisphosphate (1-18:0, 2-16:1) [cytoplasm]

19. 1-phosphatidyl-1D-myo-inositol 4,5-bisphosphate (1-18:1, 2-16:1) transport, cell envelope-cytoplasm
   1-phosphatidyl-1D-myo-inositol 4,5-bisphosphate (1-18:1, 2-16:1) [cell envelope] <-> 1-phosphatidyl-1D-myo-inositol 4,5-bisphosphate (1-18:1, 2-16:1) [cytoplasm]

20. 1-phosphatidyl-1D-myo-inositol 4,5-bisphosphate (1-16:0, 2-18:1) transport, cell envelope-cytoplasm
   1-phosphatidyl-1D-myo-inositol 4,5-bisphosphate (1-16:0, 2-18:1) [cell envelope] <-> 1-phosphatidyl-1D-myo-inositol 4,5-bisphosphate (1-16:0, 2-18:1) [cytoplasm]

21. 1-phosphatidyl-1D-myo-inositol 4,5-bisphosphate (1-16:1, 2-18:1) transport, cell envelope-cytoplasm
   1-phosphatidyl-1D-myo-inositol 4,5-bisphosphate (1-16:1, 2-18:1) [cell envelope] <-> 1-phosphatidyl-1D-myo-inositol 4,5-bisphosphate (1-16:1, 2-18:1) [cytoplasm]

22. 1-phosphatidyl-1D-myo-inositol 4,5-bisphosphate (1-18:0, 2-18:1) transport, cell envelope-cytoplasm
   1-phosphatidyl-1D-myo-inositol 4,5-bisphosphate (1-18:0, 2-18:1) [cell envelope] <-> 1-phosphatidyl-1D-myo-inositol 4,5-bisphosphate (1-18:0, 2-18:1) [cytoplasm]

23. 1-phosphatidyl-1D-myo-inositol 4,5-bisphosphate (1-18:1, 2-18:1) transport, cell envelope-cytoplasm
   1-phosphatidyl-1D-myo-inositol 4,5-bisphosphate (1-18:1, 2-18:1) [cell envelope] <-> 1-phosphatidyl-1D-myo-inositol 4,5-bisphosphate (1-18:1, 2-18:1) [cytoplasm]

24. 1-phosphatidyl-1D-myo-inositol 4-phosphate (1-16:0, 2-16:1) transport, cell envelope-cytoplasm
   1-phosphatidyl-1D-myo-inositol 4-phosphate (1-16:0, 2-16:1) [cell envelope] <-> 1-phosphatidyl-1D-myo-inositol 4-phosphate (1-16:0, 2-16:1) [cytoplasm]

25. 1-phosphatidyl-1D-myo-inositol 4-phosphate (1-16:1, 2-16:1) transport, cell envelope-cytoplasm
   1-phosphatidyl-1D-myo-inositol 4-phosphate (1-16:1, 2-16:1) [cell envelope] <-> 1-phosphatidyl-1D-myo-inositol 4-phosphate (1-16:1, 2-16:1) [cytoplasm]

26. 1-phosphatidyl-1D-myo-inositol 4-phosphate (1-18:0, 2-16:1) transport, cell envelope-cytoplasm
   1-phosphatidyl-1D-myo-inositol 4-phosphate (1-18:0, 2-16:1) [cell envelope] <-> 1-phosphatidyl-1D-myo-inositol 4-phosphate (1-18:0, 2-16:1) [cytoplasm]

27. 1-phosphatidyl-1D-myo-inositol 4-phosphate (1-18:1, 2-16:1) transport, cell envelope-cytoplasm
   1-phosphatidyl-1D-myo-inositol 4-phosphate (1-18:1, 2-16:1) [cell envelope] <-> 1-phosphatidyl-1D-myo-inositol 4-phosphate (1-18:1, 2-16:1) [cytoplasm]

28. 1-phosphatidyl-1D-myo-inositol 4-phosphate (1-16:0, 2-18:1) transport, cell envelope-cytoplasm
   1-phosphatidyl-1D-myo-inositol 4-phosphate (1-16:0, 2-18:1) [cell envelope] <-> 1-phosphatidyl-1D-myo-inositol 4-phosphate (1-16:0, 2-18:1) [cytoplasm]

29. 1-phosphatidyl-1D-myo-inositol 4-phosphate (1-16:1, 2-18:1) transport, cell envelope-cytoplasm
   1-phosphatidyl-1D-myo-inositol 4-phosphate (1-16:1, 2-18:1) [cell envelope] <-> 1-phosphatidyl-1D-myo-inositol 4-phosphate (1-16:1, 2-18:1) [cytoplasm]

30. 1-phosphatidyl-1D-myo-inositol 4-phosphate (1-18:0, 2-18:1) transport, cell envelope-cytoplasm
   1-phosphatidyl-1D-myo-inositol 4-phosphate (1-18:0, 2-18:1) [cell envelope] <-> 1-phosphatidyl-1D-myo-inositol 4-phosphate (1-18:0, 2-18:1) [cytoplasm]

31. 1-phosphatidyl-1D-myo-inositol 4-phosphate (1-18:1, 2-18:1) transport, cell envelope-cytoplasm
   1-phosphatidyl-1D-myo-inositol 4-phosphate (1-18:1, 2-18:1) [cell envelope] <-> 1-phosphatidyl-1D-myo-inositol 4-phosphate (1-18:1, 2-18:1) [cytoplasm]

Genes: PHO87, PHO90, PHO84, GIT1

Subsystem: Transport [c, ce]